One subsystem of Lactobacillus rhamnosus HN001 (Tjmoutinho/Lactobacillus), a genome-scale metabolic model of Lacticaseibacillus rhamnosus HN001: 3 reactions and 8 genes.
The model file names no subsystems; reactions are grouped by the subsystem or pathway that their identifiers have in BiGG, VMH, KEGG or MetaCyc, so a group may be only a fragment of its pathway.

1. ATP:D-fructose-6-phosphate 1-phosphotransferase, EC 2.7.1.11
   ATP + D-fructose-6-phosphate ⇌ ADP + H+ + D-fructose-1,6-bisphosphate  (cytosol)
   Genes: 486408_._6_._peg_._1816 or 486408_._6_._peg_._682

2. D-Fructose-1,6-bisphosphate 1-phosphohydrolase, EC 3.1.3.11
   H2O + D-fructose-1,6-bisphosphate → Phosphate + D-fructose-6-phosphate  (cytosol)
   Genes: 486408_._6_._peg_._2128 or 486408_._6_._peg_._681

3. D-fructose-1,6-bisphosphate D-glyceraldehyde-3-phosphate-lyase (glycerone-phosphate-forming), EC 4.1.2.13
   D-fructose-1,6-bisphosphate ⇌ Glycerone-phosphate + Glyceraldehyde3-phosphate  (cytosol)
   Genes: 486408_._6_._peg_._1736 or 486408_._6_._peg_._209 or 486408_._6_._peg_._2582 or 486408_._6_._peg_._851

Genes: 486408_._6_._peg_._1816, 486408_._6_._peg_._682, 486408_._6_._peg_._2128, 486408_._6_._peg_._681, 486408_._6_._peg_._1736, 486408_._6_._peg_._209, 486408_._6_._peg_._2582, 486408_._6_._peg_._851

Subsystem: Methane metabolism